Pathway: Fatty acid biosynthesis - Ectopseudomonas mendocina NK-01
KEGG pathway pmk00061
Organism: Ectopseudomonas mendocina NK-01 (Prokaryotes > Bacteria > other Gammaproteobacteria > Ectopseudomonas)
Derived from the reference map by orthology, which does not show that the pathway is active here.
Class: Metabolism > Lipid metabolism

Fatty acid biosynthesis, elongation (module M00083, complete in this genome)
1) Acetyl-[acyl-carrier protein] + Malonyl-[acyl-carrier protein] => Acetoacetyl-[acp]. Acetyl-[acyl-carrier protein] + Malonyl-[acyl-carrier protein] <=> Acetoacetyl-[acp] + CO2 + Acyl-carrier protein (R04355, EC 2.3.1.179, 2.3.1.41). Catalysed by 3-oxoacyl-[acyl-carrier-protein] synthase I: MDS_0613, MDS_2296, MDS_0601; 3-oxoacyl-[acyl-carrier-protein] synthase II: MDS_0610, MDS_1684.
2) Acetoacetyl-[acp] <=> (3R)-3-Hydroxybutanoyl-[acyl-carrier protein]. (3R)-3-Hydroxybutanoyl-[acyl-carrier protein] + NADP+ <=> Acetoacetyl-[acp] + NADPH + H+ (R04533, EC 1.1.1.100). Catalysed by 3-oxoacyl-[acyl-carrier protein] reductase: MDS_0611, MDS_1682, MDS_3506, MDS_2136, MDS_3986, MDS_4194, MDS_0848.
3) (3R)-3-Hydroxybutanoyl-[acyl-carrier protein] <=> But-2-enoyl-[acyl-carrier protein]. (3R)-3-Hydroxybutanoyl-[acyl-carrier protein] <=> But-2-enoyl-[acyl-carrier protein] + H2O (R04428, EC 4.2.1.59). Catalysed by 3-hydroxyacyl-[acyl-carrier protein] dehydratase / trans-2-decenoyl-[acyl-carrier protein] isomerase: MDS_2297; 3-hydroxyacyl-[acyl-carrier-protein] dehydratase: MDS_3319.
4) But-2-enoyl-[acyl-carrier protein] <=> Butyryl-[acp]. Butyryl-[acp] + NAD+ <=> But-2-enoyl-[acyl-carrier protein] + NADH + H+ (R04429, EC 1.3.1.9). Catalysed by enoyl-[acyl-carrier protein] reductase I: MDS_2209. Alternatively: Butyryl-[acp] + NADP+ <=> But-2-enoyl-[acyl-carrier protein] + NADPH + H+ (R04430, EC 1.3.1.10). Catalysed by enoyl-[acyl-carrier protein] reductase I: MDS_2209.
5) Butyryl-[acp] + Malonyl-[acyl-carrier protein] => 3-Oxohexanoyl-[acp]. Butyryl-[acp] + Malonyl-[acyl-carrier protein] <=> 3-Oxohexanoyl-[acp] + CO2 + Acyl-carrier protein (R04952, EC 2.3.1.179, 2.3.1.41). Catalysed by 3-oxoacyl-[acyl-carrier-protein] synthase I: MDS_0613, MDS_2296, MDS_0601; 3-oxoacyl-[acyl-carrier-protein] synthase II: MDS_0610, MDS_1684.
6) 3-Oxohexanoyl-[acp] <=> (3R)-3-Hydroxyhexanoyl-[acyl-carrier protein]. (3R)-3-Hydroxyhexanoyl-[acyl-carrier protein] + NADP+ <=> 3-Oxohexanoyl-[acp] + NADPH + H+ (R04953, EC 1.1.1.100). Catalysed by 3-oxoacyl-[acyl-carrier protein] reductase: MDS_0611, MDS_1682, MDS_3506, MDS_2136, MDS_3986, MDS_4194, MDS_0848.
7) (3R)-3-Hydroxyhexanoyl-[acyl-carrier protein] <=> trans-Hex-2-enoyl-[acp]. (3R)-3-Hydroxyhexanoyl-[acyl-carrier protein] <=> trans-Hex-2-enoyl-[acp] + H2O (R04954, EC 4.2.1.59). Catalysed by 3-hydroxyacyl-[acyl-carrier protein] dehydratase / trans-2-decenoyl-[acyl-carrier protein] isomerase: MDS_2297; 3-hydroxyacyl-[acyl-carrier-protein] dehydratase: MDS_3319.
8) trans-Hex-2-enoyl-[acp] <=> Hexanoyl-[acp]. Hexanoyl-[acp] + NAD+ <=> trans-Hex-2-enoyl-[acp] + NADH + H+ (R04955, EC 1.3.1.9). Catalysed by enoyl-[acyl-carrier protein] reductase I: MDS_2209. Alternatively: Hexanoyl-[acp] + NADP+ <=> trans-Hex-2-enoyl-[acp] + NADPH + H+ (R04956, EC 1.3.1.10). Catalysed by enoyl-[acyl-carrier protein] reductase I: MDS_2209.
9) Hexanoyl-[acp] + Malonyl-[acyl-carrier protein] => 3-Oxooctanoyl-[acp]. Hexanoyl-[acp] + Malonyl-[acyl-carrier protein] <=> 3-Oxooctanoyl-[acp] + CO2 + Acyl-carrier protein (R04957, EC 2.3.1.179, 2.3.1.41). Catalysed by 3-oxoacyl-[acyl-carrier-protein] synthase I: MDS_0613, MDS_2296, MDS_0601; 3-oxoacyl-[acyl-carrier-protein] synthase II: MDS_0610, MDS_1684.
10) 3-Oxooctanoyl-[acp] <=> (3R)-3-Hydroxyoctanoyl-[acyl-carrier protein]. (3R)-3-Hydroxyoctanoyl-[acyl-carrier protein] + NADP+ <=> 3-Oxooctanoyl-[acp] + NADPH + H+ (R04536, EC 1.1.1.100). Catalysed by 3-oxoacyl-[acyl-carrier protein] reductase: MDS_0611, MDS_1682, MDS_3506, MDS_2136, MDS_3986, MDS_4194, MDS_0848.
11) (3R)-3-Hydroxyoctanoyl-[acyl-carrier protein] <=> trans-Oct-2-enoyl-[acp]. (3R)-3-Hydroxyoctanoyl-[acyl-carrier protein] <=> trans-Oct-2-enoyl-[acp] + H2O (R04537, EC 4.2.1.59). Catalysed by 3-hydroxyacyl-[acyl-carrier protein] dehydratase / trans-2-decenoyl-[acyl-carrier protein] isomerase: MDS_2297; 3-hydroxyacyl-[acyl-carrier-protein] dehydratase: MDS_3319.
12) trans-Oct-2-enoyl-[acp] <=> Octanoyl-[acp]. Octanoyl-[acp] + NAD+ <=> trans-Oct-2-enoyl-[acp] + NADH + H+ (R04958, EC 1.3.1.9). Catalysed by enoyl-[acyl-carrier protein] reductase I: MDS_2209. Alternatively: Octanoyl-[acp] + NADP+ <=> trans-Oct-2-enoyl-[acp] + NADPH + H+ (R04959, EC 1.3.1.10). Catalysed by enoyl-[acyl-carrier protein] reductase I: MDS_2209.
13) Octanoyl-[acp] + Malonyl-[acyl-carrier protein] => 3-Oxodecanoyl-[acp]. Octanoyl-[acp] + Malonyl-[acyl-carrier protein] <=> 3-Oxodecanoyl-[acp] + CO2 + Acyl-carrier protein (R04960, EC 2.3.1.179, 2.3.1.41). Catalysed by 3-oxoacyl-[acyl-carrier-protein] synthase I: MDS_0613, MDS_2296, MDS_0601; 3-oxoacyl-[acyl-carrier-protein] synthase II: MDS_0610, MDS_1684.
14) 3-Oxodecanoyl-[acp] <=> (3R)-3-Hydroxydecanoyl-[acyl-carrier protein]. (3R)-3-Hydroxydecanoyl-[acyl-carrier protein] + NADP+ <=> 3-Oxodecanoyl-[acp] + NADPH (R04534, EC 1.1.1.100). Catalysed by 3-oxoacyl-[acyl-carrier protein] reductase: MDS_0611, MDS_1682, MDS_3506, MDS_2136, MDS_3986, MDS_4194, MDS_0848.
15) (3R)-3-Hydroxydecanoyl-[acyl-carrier protein] <=> trans-Dec-2-enoyl-[acp]. (3R)-3-Hydroxydecanoyl-[acyl-carrier protein] <=> trans-Dec-2-enoyl-[acp] + H2O (R04535, EC 4.2.1.59). Catalysed by 3-hydroxyacyl-[acyl-carrier protein] dehydratase / trans-2-decenoyl-[acyl-carrier protein] isomerase: MDS_2297; 3-hydroxyacyl-[acyl-carrier-protein] dehydratase: MDS_3319.
16) trans-Dec-2-enoyl-[acp] <=> Decanoyl-[acp]. Decanoyl-[acp] + NAD+ <=> trans-Dec-2-enoyl-[acp] + NADH + H+ (R04961, EC 1.3.1.9). Catalysed by enoyl-[acyl-carrier protein] reductase I: MDS_2209. Alternatively: Decanoyl-[acp] + NADP+ <=> trans-Dec-2-enoyl-[acp] + NADPH + H+ (R04962, EC 1.3.1.10). Catalysed by enoyl-[acyl-carrier protein] reductase I: MDS_2209.
17) Decanoyl-[acp] + Malonyl-[acyl-carrier protein] => 3-Oxododecanoyl-[acp]. Decanoyl-[acp] + Malonyl-[acyl-carrier protein] <=> 3-Oxododecanoyl-[acp] + CO2 + Acyl-carrier protein (R04963, EC 2.3.1.179, 2.3.1.41). Catalysed by 3-oxoacyl-[acyl-carrier-protein] synthase I: MDS_0613, MDS_2296, MDS_0601; 3-oxoacyl-[acyl-carrier-protein] synthase II: MDS_0610, MDS_1684.
18) 3-Oxododecanoyl-[acp] <=> (3R)-3-Hydroxydodecanoyl-[acyl-carrier protein]. (3R)-3-Hydroxydodecanoyl-[acyl-carrier protein] + NADP+ <=> 3-Oxododecanoyl-[acp] + NADPH + H+ (R04964, EC 1.1.1.100). Catalysed by 3-oxoacyl-[acyl-carrier protein] reductase: MDS_0611, MDS_1682, MDS_3506, MDS_2136, MDS_3986, MDS_4194, MDS_0848.
19) (3R)-3-Hydroxydodecanoyl-[acyl-carrier protein] <=> trans-Dodec-2-enoyl-[acp]. (3R)-3-Hydroxydodecanoyl-[acyl-carrier protein] <=> trans-Dodec-2-enoyl-[acp] + H2O (R04965, EC 4.2.1.59). Catalysed by 3-hydroxyacyl-[acyl-carrier protein] dehydratase / trans-2-decenoyl-[acyl-carrier protein] isomerase: MDS_2297; 3-hydroxyacyl-[acyl-carrier-protein] dehydratase: MDS_3319.
20) trans-Dodec-2-enoyl-[acp] <=> Dodecanoyl-[acyl-carrier protein]. Dodecanoyl-[acyl-carrier protein] + NAD+ <=> trans-Dodec-2-enoyl-[acp] + NADH + H+ (R04724, EC 1.3.1.9). Catalysed by enoyl-[acyl-carrier protein] reductase I: MDS_2209. Alternatively: Dodecanoyl-[acyl-carrier protein] + NADP+ <=> trans-Dodec-2-enoyl-[acp] + NADPH + H+ (R04725, EC 1.3.1.10). Catalysed by enoyl-[acyl-carrier protein] reductase I: MDS_2209.
21) Dodecanoyl-[acyl-carrier protein] + Malonyl-[acyl-carrier protein] => 3-Oxotetradecanoyl-[acp]. Dodecanoyl-[acyl-carrier protein] + Malonyl-[acyl-carrier protein] <=> 3-Oxotetradecanoyl-[acp] + CO2 + Acyl-carrier protein (R04726, EC 2.3.1.179, 2.3.1.41). Catalysed by 3-oxoacyl-[acyl-carrier-protein] synthase I: MDS_0613, MDS_2296, MDS_0601; 3-oxoacyl-[acyl-carrier-protein] synthase II: MDS_0610, MDS_1684.
22) 3-Oxotetradecanoyl-[acp] <=> (3R)-3-Hydroxytetradecanoyl-[acyl-carrier protein]. (3R)-3-Hydroxytetradecanoyl-[acyl-carrier protein] + NADP+ <=> 3-Oxotetradecanoyl-[acp] + NADPH + H+ (R04566, EC 1.1.1.100). Catalysed by 3-oxoacyl-[acyl-carrier protein] reductase: MDS_0611, MDS_1682, MDS_3506, MDS_2136, MDS_3986, MDS_4194, MDS_0848.
23) (3R)-3-Hydroxytetradecanoyl-[acyl-carrier protein] <=> trans-Tetradec-2-enoyl-[acp]. (3R)-3-Hydroxytetradecanoyl-[acyl-carrier protein] <=> trans-Tetradec-2-enoyl-[acp] + H2O (R04568, EC 4.2.1.59). Catalysed by 3-hydroxyacyl-[acyl-carrier protein] dehydratase / trans-2-decenoyl-[acyl-carrier protein] isomerase: MDS_2297; 3-hydroxyacyl-[acyl-carrier-protein] dehydratase: MDS_3319.
24) trans-Tetradec-2-enoyl-[acp] <=> Tetradecanoyl-[acp]. Tetradecanoyl-[acp] + NAD+ <=> trans-Tetradec-2-enoyl-[acp] + NADH + H+ (R04966, EC 1.3.1.9). Catalysed by enoyl-[acyl-carrier protein] reductase I: MDS_2209. Alternatively: Tetradecanoyl-[acp] + NADP+ <=> trans-Tetradec-2-enoyl-[acp] + NADPH + H+ (R04967, EC 1.3.1.10). Catalysed by enoyl-[acyl-carrier protein] reductase I: MDS_2209.
25) Tetradecanoyl-[acp] + Malonyl-[acyl-carrier protein] => 3-Oxohexadecanoyl-[acp]. Tetradecanoyl-[acp] + Malonyl-[acyl-carrier protein] <=> 3-Oxohexadecanoyl-[acp] + CO2 + Acyl-carrier protein (R04968, EC 2.3.1.179, 2.3.1.41). Catalysed by 3-oxoacyl-[acyl-carrier-protein] synthase I: MDS_0613, MDS_2296, MDS_0601; 3-oxoacyl-[acyl-carrier-protein] synthase II: MDS_0610, MDS_1684.
26) 3-Oxohexadecanoyl-[acp] <=> (3R)-3-Hydroxypalmitoyl-[acyl-carrier protein]. (3R)-3-Hydroxypalmitoyl-[acyl-carrier protein] + NADP+ <=> 3-Oxohexadecanoyl-[acp] + NADPH + H+ (R04543, EC 1.1.1.100). Catalysed by 3-oxoacyl-[acyl-carrier protein] reductase: MDS_0611, MDS_1682, MDS_3506, MDS_2136, MDS_3986, MDS_4194, MDS_0848.
27) (3R)-3-Hydroxypalmitoyl-[acyl-carrier protein] <=> trans-Hexadec-2-enoyl-[acp]. (3R)-3-Hydroxypalmitoyl-[acyl-carrier protein] <=> trans-Hexadec-2-enoyl-[acp] + H2O (R04544, EC 4.2.1.59). Catalysed by 3-hydroxyacyl-[acyl-carrier protein] dehydratase / trans-2-decenoyl-[acyl-carrier protein] isomerase: MDS_2297; 3-hydroxyacyl-[acyl-carrier-protein] dehydratase: MDS_3319.
28) trans-Hexadec-2-enoyl-[acp] <=> Hexadecanoyl-[acp]. Hexadecanoyl-[acp] + NAD+ <=> trans-Hexadec-2-enoyl-[acp] + NADH + H+ (R04969, EC 1.3.1.9). Catalysed by enoyl-[acyl-carrier protein] reductase I: MDS_2209. Alternatively: Hexadecanoyl-[acp] + NADP+ <=> trans-Hexadec-2-enoyl-[acp] + NADPH + H+ (R04970, EC 1.3.1.10). Catalysed by enoyl-[acyl-carrier protein] reductase I: MDS_2209.

Fatty acid biosynthesis, initiation (module M00082, complete in this genome)
1) Acetyl-CoA <=> Malonyl-CoA. ATP + Acetyl-CoA + HCO3- <=> ADP + Orthophosphate + Malonyl-CoA (R00742, EC 6.4.1.2). Catalysed by acetyl-CoA carboxylase, biotin carboxylase subunit: MDS_0800; acetyl-CoA carboxylase carboxyl transferase subunit alpha: MDS_3314; acetyl-CoA carboxylase carboxyl transferase subunit beta: MDS_2003; acetyl-CoA carboxylase biotin carboxyl carrier protein: MDS_0801.
2) Malonyl-CoA => Malonyl-[acyl-carrier protein]. Malonyl-CoA + Acyl-carrier protein <=> CoA + Malonyl-[acyl-carrier protein] (R01626, EC 2.3.1.39). Catalysed by [acyl-carrier-protein] S-malonyltransferase: MDS_1681.
3) From the substrate of step 1: Acetyl-CoA => Acetyl-[acyl-carrier protein]. Reaction R01624. No gene is listed for this step.
4) Acetyl-[acyl-carrier protein] + Malonyl-[acyl-carrier protein] => Acetoacetyl-[acp]. Reaction R04355 (MDS_0613, MDS_2296, MDS_0601, MDS_0610, MDS_1684), as in step 1 of module M00083.
* Alternative to steps 3-4: Acetyl-CoA + Malonyl-[acyl-carrier protein] => Acetoacetyl-[acp]. Acetyl-CoA + Malonyl-[acyl-carrier protein] <=> Acetoacetyl-[acp] + CoA + CO2 (R10707, EC 2.3.1.180). Catalysed by 3-oxoacyl-[acyl-carrier-protein] synthase III: MDS_0597; acetoacetyl-[acyl-carrier protein] synthase: MDS_0454.

Further reactions
* Hexadecanoic acid => Palmitoyl-CoA. ATP + Hexadecanoic acid + CoA <=> AMP + Palmitoyl-CoA + Diphosphate (R01280, EC 6.2.1.3). Catalysed by long-chain-fatty-acid---CoA ligase: MDS_1553, MDS_1554, MDS_3608, MDS_2302, MDS_3249, MDS_3567.
* Acyl-[acyl-carrier protein] + Malonyl-[acyl-carrier protein] => 3-Oxoacyl-[acyl-carrier protein]. Acyl-[acyl-carrier protein] + Malonyl-[acyl-carrier protein] <=> 3-Oxoacyl-[acyl-carrier protein] + CO2 + Acyl-carrier protein (R02768, EC 2.3.1.179, 2.3.1.41). Catalysed by 3-oxoacyl-[acyl-carrier-protein] synthase I: MDS_0613, MDS_2296, MDS_0601; 3-oxoacyl-[acyl-carrier-protein] synthase II: MDS_0610, MDS_1684.
* 3-Oxoacyl-[acyl-carrier protein] <=> (3R)-3-Hydroxyacyl-[acyl-carrier protein]. (3R)-3-Hydroxyacyl-[acyl-carrier protein] + NADP+ <=> 3-Oxoacyl-[acyl-carrier protein] + NADPH + H+ (R02767, EC 1.1.1.100). Catalysed by 3-oxoacyl-[acyl-carrier protein] reductase: MDS_0611, MDS_1682, MDS_3506, MDS_2136, MDS_3986, MDS_4194, MDS_0848.
* (3R)-3-Hydroxyacyl-[acyl-carrier protein] <=> trans-2,3-Dehydroacyl-[acyl-carrier protein]. (3R)-3-Hydroxyacyl-[acyl-carrier protein] <=> trans-2,3-Dehydroacyl-[acyl-carrier protein] + H2O (R10208, EC 4.2.1.59). Catalysed by 3-hydroxyacyl-[acyl-carrier protein] dehydratase / trans-2-decenoyl-[acyl-carrier protein] isomerase: MDS_2297; 3-hydroxyacyl-[acyl-carrier-protein] dehydratase: MDS_3319.
* trans-2,3-Dehydroacyl-[acyl-carrier protein] <=> Acyl-[acyl-carrier protein]. Acyl-[acyl-carrier protein] + NAD+ <=> trans-2,3-Dehydroacyl-[acyl-carrier protein] + NADH + H+ (R01403, EC 1.3.1.9). Catalysed by enoyl-[acyl-carrier protein] reductase I: MDS_2209.
* trans-2,3-Dehydroacyl-[acyl-carrier protein] <=> Acyl-[acyl-carrier protein]. Acyl-[acyl-carrier protein] + NADP+ <=> trans-2,3-Dehydroacyl-[acyl-carrier protein] + NADPH + H+ (R01404, EC 1.3.1.10). Catalysed by enoyl-[acyl-carrier protein] reductase I: MDS_2209.
* Hexadecanoyl-[acp] + Malonyl-[acyl-carrier protein] => 3-Oxostearoyl-[acp]. Hexadecanoyl-[acp] + Malonyl-[acyl-carrier protein] <=> 3-Oxostearoyl-[acp] + Acyl-carrier protein + CO2 (R07762, EC 2.3.1.179, 2.3.1.41). Catalysed by 3-oxoacyl-[acyl-carrier-protein] synthase I: MDS_0613, MDS_2296, MDS_0601; 3-oxoacyl-[acyl-carrier-protein] synthase II: MDS_0610, MDS_1684.
* 3-Oxostearoyl-[acp] <=> (3R)-3-Hydroxyoctadecanoyl-[acyl-carrier protein]. 3-Oxostearoyl-[acp] + NADPH + H+ <=> (3R)-3-Hydroxyoctadecanoyl-[acyl-carrier protein] + NADP+ (R07763, EC 1.1.1.100). Catalysed by 3-oxoacyl-[acyl-carrier protein] reductase: MDS_0611, MDS_1682, MDS_3506, MDS_2136, MDS_3986, MDS_4194, MDS_0848.
* (3R)-3-Hydroxyoctadecanoyl-[acyl-carrier protein] <=> (2E)-Octadecenoyl-[acp]. (3R)-3-Hydroxyoctadecanoyl-[acyl-carrier protein] <=> (2E)-Octadecenoyl-[acp] + H2O (R07764, EC 2.3.1.-, 4.2.1.-). Catalysed by 3-hydroxyacyl-[acyl-carrier-protein] dehydratase: MDS_3319.
* (2E)-Octadecenoyl-[acp] <=> Octadecanoyl-[acyl-carrier protein]. (2E)-Octadecenoyl-[acp] + NADH + H+ <=> Octadecanoyl-[acyl-carrier protein] + NAD+ (R07765, EC 1.3.1.9). Catalysed by enoyl-[acyl-carrier protein] reductase I: MDS_2209.
* trans-Dec-2-enoyl-[acp] <=> cis-Dec-3-enoyl-[acp] (R07639, EC 5.3.3.14). Catalysed by 3-hydroxyacyl-[acyl-carrier protein] dehydratase / trans-2-decenoyl-[acyl-carrier protein] isomerase: MDS_2297.
* Long-chain fatty acid => Long-chain acyl-CoA. ATP + Long-chain fatty acid + CoA <=> AMP + Diphosphate + Long-chain acyl-CoA (R00390, EC 6.2.1.3). Catalysed by long-chain-fatty-acid---CoA ligase: MDS_1553, MDS_1554, MDS_3608, MDS_2302, MDS_3249, MDS_3567.

Other genes on the map
* MDS_0626: acyl carrier protein [K02078]
* MDS_0627: acyl carrier protein, putative [K02078]
* MDS_1683: AcpP [K02078]
* MDS_0602: acyl carrier protein [K02078]

Modules complete in this genome
* beta-Oxidation, acyl-CoA synthesis (M00086)
* Fatty acid biosynthesis, initiation (M00082)
* Fatty acid biosynthesis, elongation (M00083)
